Tyrosine metabolism - Magnetospirillum gryphiswaldense MSR-1 v2
KEGG pathway mgy00350
Organism: Magnetospirillum gryphiswaldense MSR-1 v2 (Prokaryotes > Bacteria > Alphaproteobacteria > Magnetospirillum)
Derived from the reference map by orthology, which does not show that the pathway is active here.
Only part of this genome's gene assignments is listed here.
Class: Metabolism > Amino acid metabolism

Reactions
  L-Tyrosine <=> 3-(4-Hydroxyphenyl)pyruvate. L-Tyrosine + 2-Oxoglutarate <=> 3-(4-Hydroxyphenyl)pyruvate + L-Glutamate (R00734, EC 2.6.1.1, 2.6.1.9). Catalysed by aspartate aminotransferase: MGMSRv2__3930; histidinol-phosphate aminotransferase: hisC (MGMSRv2__4165).
  4-Maleylacetoacetate <=> 4-Fumarylacetoacetate (R03181, EC 5.2.1.2). Catalysed by maleylacetoacetate isomerase: maiA (MGMSRv2__1296).
  3,4-Dihydroxyphenylacetate => Homovanillate. S-Adenosyl-L-methionine + 3,4-Dihydroxyphenylacetate <=> S-Adenosyl-L-homocysteine + Homovanillate (R03304, EC 2.1.1.6). Catalysed by catechol O-methyltransferase: mdmC (MGMSRv2__3569).
  Succinate semialdehyde => Succinate. Succinate semialdehyde + NAD+ + H2O <=> Succinate + NADH + H+ (R00713, EC 1.2.1.16). Catalysed by succinate-semialdehyde dehydrogenase / glutarate-semialdehyde dehydrogenase: gabD (MGMSRv2__0730).
  Succinate semialdehyde => Succinate. Succinate semialdehyde + NADP+ + H2O <=> Succinate + NADPH + H+ (R00714, EC 1.2.1.16, 1.2.1.79). Catalysed by succinate-semialdehyde dehydrogenase / glutarate-semialdehyde dehydrogenase: gabD.
  Dopamine => 3-Methoxytyramine. S-Adenosyl-L-methionine + Dopamine <=> S-Adenosyl-L-homocysteine + 3-Methoxytyramine (R04301, EC 2.1.1.6). Catalysed by catechol O-methyltransferase: mdmC.
  3,4-Dihydroxymandelate <=> 3-Methoxy-4-hydroxymandelate. S-Adenosyl-L-methionine + 3,4-Dihydroxymandelate <=> S-Adenosyl-L-homocysteine + 3-Methoxy-4-hydroxymandelate (R04887, EC 2.1.1.6). Catalysed by catechol O-methyltransferase: mdmC.
  L-Noradrenaline => L-Normetanephrine. S-Adenosyl-L-methionine + L-Noradrenaline <=> S-Adenosyl-L-homocysteine + L-Normetanephrine (R02534, EC 2.1.1.6). Catalysed by catechol O-methyltransferase: mdmC.
  L-Adrenaline => L-Metanephrine. S-Adenosyl-L-methionine + L-Adrenaline <=> S-Adenosyl-L-homocysteine + L-Metanephrine (R02920, EC 2.1.1.6). Catalysed by catechol O-methyltransferase: mdmC.
  3,4-Dihydroxyphenylethyleneglycol => 3-Methoxy-4-hydroxyphenylethyleneglycol. S-Adenosyl-L-methionine + 3,4-Dihydroxyphenylethyleneglycol <=> S-Adenosyl-L-homocysteine + 3-Methoxy-4-hydroxyphenylethyleneglycol (R04881, EC 2.1.1.6). Catalysed by catechol O-methyltransferase: mdmC.
